Pentose and glucuronate interconversions in Lactobacillus acetotolerans DSM 20749 = JCM 3825
Subsystem of Lactobacillus acetotolerans DSM 20749 = JCM 3825 (Tjmoutinho/Lactobacillus), a genome-scale metabolic model of Lactobacillus acetotolerans DSM 20749 = JCM 3825. It holds 7 reactions and 14 genes.
The model file names no subsystems; reactions are grouped by the subsystem or pathway that their identifiers have in BiGG, VMH, KEGG or MetaCyc, so a group may be only a fragment of its pathway.

reaction | equation | compartment | EC | gene rule | PMID
ATP:D-ribulose 5-phosphotransferase | ATP + D-Ribulose ⇌ ADP + H+ + D-Ribulose5-phosphate | cytosol | 2.7.1.16, 2.7.1.47 | 1423714_._3_._peg_._2544 | -
D-xylose aldose-ketose-isomerase | Xylose ⇌ D-Lyxulose | cytosol | 5.3.1.5 | 1423714_._3_._peg_._2555 | -
UTP:alpha-D-glucose-1-phosphate uridylyltransferase | UTP + Glucose-1-phosphate ⇌ PPi + UDP-glucose | cytosol | 2.7.7.9 | 1423714_._3_._peg_._1473 or 1423714_._3_._peg_._1474 | -
rxn05122 | H2O + Digalacturonate ⇌ 2 D-Galacturonate | cytosol | 3.2.1.67 | 1423714_._3_._peg_._2512 or 1423714_._3_._peg_._2513 or 1423714_._3_._peg_._2514 | -
L-Arabitol:NADP+ 1-oxidoreductase | NADP + L-Lyxitol ⇌ NADPH + H+ + L-Arabinose | cytosol | 1.1.1.21 | 1423714_._3_._peg_._2523 or 1423714_._3_._peg_._2524 | -
L-Arabinose aldose-ketose-isomerase | L-Arabinose ⇌ L-Ribulose | cytosol | 5.3.1.4 | 1423714_._3_._peg_._2650 or 1423714_._3_._peg_._2651 or 1423714_._3_._peg_._2652 | -
L-xylulose 1-phosphate glycolaldehyde-lyase (glycerone-phosphate-forming) | L-Xylulose 1-phosphate ⇌ Glycerone-phosphate + Glycolaldehyde | cytosol | 4.1.2.19 | 1423714_._3_._peg_._2624 or 1423714_._3_._peg_._2625 | -